One subsystem of Path2Models BMID000000142836, a genome-scale metabolic model of Clostridium botulinum (strain H04402 065 / Type A5): 3 reactions and 5 genes.
The model assigns no subsystems; reactions are grouped by the KEGG pathway of their KEGG reaction, so a group may be only a fragment of its pathway. Arrows are two-way because the pipeline did not curate directions.

- acetate + L-cysteine zwitterion <=> O-acetyl-L-serine zwitterion + hydrogen sulfide in the intracellular. O3-acetyl-L-serine:hydrogen-sulfide 2-amino-2-carboxyethyltransferase (EC 2.5.1.47, 2.5.1.49, 2.5.1.65, 4.2.99.8), encoded by H04402_00194 or H04402_00792 or H04402_01248. KEGG R00897.
- CoA + O-acetyl-L-serine zwitterion <=> acetyl-CoA(4-) + L-serine in the intracellular. acetyl-CoA:L-serine O-acetyltransferase (EC 2.3.1.30), encoded by H04402_00195. KEGG R00586.
- CoA + O-succinyl-L-homoserinate(1-) <=> L-homoserine zwitterion + succinyl-CoA(5-) in the intracellular. Succinyl-CoA:L-homoserine O-succinyltransferase (EC 2.3.1.46), encoded by H04402_01882. KEGG R01777.

Genes: H04402_00194, H04402_00792, H04402_01248, H04402_00195, H04402_01882

Subsystem: Sulfur metabolism